Pyrimidine catabolism in Prevotella pallens ATCC 700821
Subsystem of AGORA 1.03 Prevotella pallens ATCC 700821, a genome-scale metabolic model of Prevotella pallens ATCC 700821. It holds 12 reactions and 11 genes.

1. DCMP Deaminase, EC 3.5.4.12
   dCMP + H2O + H+ ⇌ dUMP + Ammonium  (cytosol)
   Genes: g.28900.CDS.496

2. 5-Nucleotidase (dUMP), EC 3.1.3.5, 3.1.3.89
   dUMP + H2O → Deoxyuridine + phosphate  (cytosol)
   Genes: (g.28900.CDS.1411 or g.28900.CDS.1056 or g.28900.CDS.1622) or g.28900.CDS.613

3. dCTP aminohydrolase (dUMP-forming)
   dCTP + 2 H2O → dUMP + Ammonium + Diphosphate  (cytosol)
   Genes: g.28900.CDS.870

4. Dihydropyrimidinase (5, 6-Dihydrouracil), EC 3.5.2.2
   5,6-dihydrouracil + H2O → N-carbamoyl-beta-alaninate + H+  (cytosol)
   Genes: g.28900.CDS.1744 or g.28900.CDS.1728

5. Dihydropyrimidinase (Dihydrothymine), EC 3.5.2.2
   5,6-dihydrothymine + H2O → 3-Ureidoisobutyrate + H+  (cytosol)
   Genes: g.28900.CDS.1744 or g.28900.CDS.1728

6. DUTP Diphosphatase, EC 3.6.1.-, 3.6.1.23, 3.6.1.9
   dUTP + H2O → dUMP + H+ + Diphosphate  (cytosol)
   Genes: g.28900.CDS.227 or g.28900.CDS.246

7. 5-Nucleotidase (UMP), EC 3.1.3.5
   H2O + UMP → phosphate + Uridine  (cytosol)
   Genes: g.28900.CDS.1622 or g.28900.CDS.1056 or g.28900.CDS.1411

8. 5-Nucleotidase (dCMP), EC 3.1.3.5, 3.1.3.89
   dCMP + H2O → Deoxycytidine + phosphate  (cytosol)
   Genes: g.28900.CDS.1056 or g.28900.CDS.1622 or g.28900.CDS.1411

9. Deoxycytidine Deaminase, EC 3.5.4.5
   Deoxycytidine + H2O + H+ → Deoxyuridine + Ammonium  (cytosol)
   Genes: g.28900.CDS.870 or g.28900.CDS.1442

10. 5-Nucleotidase (CMP), EC 3.1.3.5, 3.1.3.91
   CMP + H2O → Cytidine + phosphate  (cytosol)
   Genes: g.28900.CDS.1411 or g.28900.CDS.1622 or g.28900.CDS.1056

11. Cytidine Deaminase, EC 3.5.4.5
   Cytidine + H2O + H+ → Ammonium + Uridine  (cytosol)
   Genes: g.28900.CDS.870 or g.28900.CDS.1442

12. 5-Nucleotidase (dTMP), EC 3.1.3.35, 3.1.3.5, 3.1.3.89
   dTMP + H2O → phosphate + Thymidine  (cytosol)
   Genes: g.28900.CDS.1411 or g.28900.CDS.1622 or g.28900.CDS.1056

Genes: g.28900.CDS.870, g.28900.CDS.1442, g.28900.CDS.496, g.28900.CDS.1744, g.28900.CDS.1728, g.28900.CDS.227, g.28900.CDS.246, g.28900.CDS.1411, g.28900.CDS.1056, g.28900.CDS.1622, g.28900.CDS.613